SRR9206304.asm1 (Gibbons-Lab/2021_microbiome_course_data): Murein Biosynthesis
Organism: an organism or community that the file does not name
11 reactions and 9 genes.
The model file names no subsystems; reactions are grouped by the subsystem or pathway that their identifiers have in BiGG, VMH, KEGG or MetaCyc, so a group may be only a fragment of its pathway.

1. Murein D,D-carboxypeptidase (murein5p3p) (periplasm) (MDDCP5pp), EC 3.4.16.4
   H2O + Two linked disacharide pentapeptide and tripeptide murein units (uncrosslinked, middle of chain) → D-Alanine + Two linked disacharide tetrapeptide and tripeptide murein units (uncrosslinked, middle of chain)  (periplasm)
   Genes: k141_271_14

2. Murein polymerizing transglycosylase (MPTG)
   2 Undecaprenyl-diphospho-N-acetylmuramoyl-(N-acetylglucosamine)-L-ala-D-glu-meso-2,6-diaminopimeloyl-D-ala-D-ala [cytosol] → 2 H+ [cytosol] + Two linked disacharide pentapeptide murein units (uncrosslinked, middle of chain) [periplasm] + 2 Undecaprenyl diphosphate [cytosol]
   Genes: k141_155_57 or k141_173_12 or k141_202_1 or k141_28_20 or (k141_113_13 and k141_28_20) or (k141_155_57 and k141_28_20) or (k141_173_12 and k141_28_20)

3. Murein crosslinking transpeptidase 1A:(A2pm->D-ala) (periplasm) (MCTP1App)
   Two linked disacharide pentapeptide murein units (uncrosslinked, middle of chain) → D-Alanine + Two disacharide linked murein units, pentapeptide crosslinked tetrapeptide (A2pm->D-ala) (middle of chain)  (periplasm)
   Genes: k141_124_24 or k141_173_12 or k141_202_1 or k141_28_24

4. Murein D,D-carboxypeptidase (murein5px4p) (periplasm) (MDDCP1pp), EC 3.4.16.4
   H2O + Two disacharide linked murein units, pentapeptide crosslinked tetrapeptide (A2pm->D-ala) (middle of chain) → D-Alanine + Two disacharide linked murein units, tetrapeptide corsslinked tetrapeptide (A2pm->D-ala) (middle of chain)  (periplasm)
   Genes: k141_271_14

5. Murein crosslinking transpeptidase 1B:(A2pm->A2pm) (periplasm) (MCTP1Bpp)
   Two linked disacharide pentapeptide murein units (uncrosslinked, middle of chain) → D-Alanyl-D-alanine + Two disacharide linked murein units, pentapeptide corsslinked tripeptide (A2pm->A2pm) (middle of chain)  (periplasm)
   Genes: k141_124_24 or k141_173_12 or k141_202_1

6. Murein L,D-carboxypeptidase (murein5px3p) (periplasm) (MLDCP3App), EC 3.4.17.13
   H2O + Two disacharide linked murein units, pentapeptide corsslinked tripeptide (A2pm->A2pm) (middle of chain) → D-Alanyl-D-alanine + Two disacharide linked murein units, tripeptide crosslinked tripeptide (A2pm->A2pm) (middle of chain)  (periplasm)

7. Murein D,D-carboxypeptidase (murein5p5p) (periplasm) (MDDCP3pp), EC 3.4.16.4
   H2O + Two linked disacharide pentapeptide murein units (uncrosslinked, middle of chain) → D-Alanine + Two linked disacharide pentapeptide and tetrapeptide murein units (uncrosslinked, middle of chain)  (periplasm)
   Genes: k141_271_14

8. Murein D,D-carboxypeptidase (murein5p4p) (periplasm) (MDDCP4pp), EC 3.4.16.4
   H2O + Two linked disacharide pentapeptide and tetrapeptide murein units (uncrosslinked, middle of chain) → D-Alanine + Two linked disacharide tetrapeptide murein units (uncrosslinked, middle of chain)  (periplasm)
   Genes: k141_271_14

9. Murein polymerizing transglycosylase 2 (three linked units) (MPTG2)
   Two linked disacharide pentapeptide murein units (uncrosslinked, middle of chain) [periplasm] + Undecaprenyl-diphospho-N-acetylmuramoyl-(N-acetylglucosamine)-L-ala-D-glu-meso-2,6-diaminopimeloyl-D-ala-D-ala [cytosol] → H+ [cytosol] + Three linked disacharide pentapeptide murein units (uncrosslinked, middle of chain) [periplasm] + Undecaprenyl diphosphate [cytosol]
   Genes: k141_155_57 or k141_173_12 or k141_202_1 or k141_28_20 or k141_57_31 or (k141_113_13 and k141_28_20) or (k141_155_57 and k141_28_20) or (k141_173_12 and k141_28_20)

10. Murein crosslinking transpeptidase 1A:(A2pm->D-ala) (periplasm) (MCTP2App)
   Three linked disacharide pentapeptide murein units (uncrosslinked, middle of chain) → 2 D-Alanine + Three disacharide linked murein units (pentapeptide crosslinked tetrapeptide (A2pm->D-ala) tetrapeptide corsslinked tetrapeptide (A2pm->D-ala)) (middle of chain)  (periplasm)
   Genes: k141_124_24 or k141_173_12 or k141_202_1 or k141_28_24

11. Murein D,D-carboxypeptidase (murein5px4px4p) (periplasm) (MDDCP2pp), EC 3.4.16.4
   H2O + Three disacharide linked murein units (pentapeptide crosslinked tetrapeptide (A2pm->D-ala) tetrapeptide corsslinked tetrapeptide (A2pm->D-ala)) (middle of chain) → D-Alanine + Three disacharide linked murein units (tetrapeptide crosslinked tetrapeptide (A2pm->D-ala) & tetrapeptide corsslinked tetrapeptide (A2pm->D-ala)) (middle of chain)  (periplasm)
   Genes: k141_271_14

Genes: k141_124_24, k141_173_12, k141_202_1, k141_28_24, k141_271_14, k141_155_57, k141_28_20, k141_113_13, k141_57_31